Cardiolipin Biosynthesis CL(i-13:0/18:2(9Z,11Z)/i-13:0/i-18:0) (SMP0055076, PW055984)

Organism: Homo sapiens
Category: Disease

Summary:
Cardiolipin (CL) is an important component of the inner mitochondrial membrane where it constitutes about 20% of the total lipid composition. It is essential for the optimal function of numerous enzymes that are involved in mitochondrial energy metabolism. (Wikipedia) Cardiolipin biosynthesis occurs mainly in the mitochondria, but there also exists an alternative synthesis route for CDP-diacylglycerol that takes place in the endoplasmic reticulum. This second route may supplement this pathway. All membrane-localized enzymes are coloured dark green in the image. First, dihydroxyacetone phosphate (or glycerone phosphate) from glycolysis is used by the cytosolic enzyme glycerol-3-phosphate dehydrogenase [NAD(+)] to synthesize sn-glycerol 3-phosphate. Second, the mitochondrial outer membrane enzyme glycerol-3-phosphate acyltransferase esterifies an acyl-group to the sn-1 position of sn-glycerol 3-phosphate to form 1-acyl-sn-glycerol 3-phosphate (lysophosphatidic acid or LPA). Third, the enzyme 1-acyl-sn-glycerol-3-phosphate acyltransferase converts LPA into phosphatidic acid (PA or 1,2-diacyl-sn-glycerol 3-phosphate) by esterifying an acyl-group to the sn-2 position of the glycerol backbone. PA is then transferred to the inner mitochondrial membrane to continue cardiolipin synthesis. Fourth, magnesium-dependent phosphatidate cytidylyltransferase catalyzes the conversion of PA into CDP-diacylglycerol. Fifth, CDP-diacylglycerol--glycerol-3-phosphate 3-phosphatidyltransferase synthesizes phosphatidylglycerophosphate (PGP). Sixth, phosphatidylglycerophosphatase and protein-tyrosine phosphatase dephosphorylates PGP to form phosphatidylglycerol (PG). Last, cardiolipin synthase catalyzes the synthesis of cardiolipin by transferring a phosphatidyl group from a second CDP-diacylglycerol to PG. It requires a divalent metal cation cofactor. Newly synthesized cardiolipins undergo remodeling, a process carried out by the enzyme tafazzin. A mutated tafazzin gene disrupts this post-synthetic remodeling and causes Barth syndrome (BTHS), an X-linked human disease (PMID: 16973164). BTHS patients seem to lack acyl specificity and consequently, many potential cardiolipin species can exist (PMID: 16226238).

Proteins:
Phosphatidate cytidylyltransferase 2 (CDS2, O95674); Cardiolipin synthase (CRLS1, Q9UJA2); CDP-diacylglycerol--glycerol-3-phosphate 3-phosphatidyltransferase, mitochondrial (PGS1, Q32NB8); Glycerol-3-phosphate acyltransferase 1, mitochondrial (GPAM, Q9HCL2); Glycerol-3-phosphate dehydrogenase [NAD(+)], cytoplasmic (GPD1, P21695); Phosphatidylglycerophosphatase and protein-tyrosine phosphatase 1 (PTPMT1, Q8WUK0); 1-acyl-sn-glycerol-3-phosphate acyltransferase epsilon (AGPAT5, Q9NUQ2)

Metabolites:
(9Z,11Z)-Octadecadienoyl-CoA; CDP-DG(i-13:0/18:2(9Z,11Z)); CDP-DG(i-13:0/i-18:0); CL(i-13:0/18:2(9Z,11Z)/i-13:0/i-18:0); Coenzyme A; Cytidine monophosphate; Cytidine triphosphate; Dihydroxyacetone phosphate; Glycerol 3-phosphate; Hydrogen Ion; Isotridecanoyl-CoA; LPA(i-13:0/0:0); NAD; NADH; PA(i-13:0/18:2(9Z,11Z)); PG(i-13:0/18:2(9Z,11Z)); PGP(i-13:0/18:2(9Z,11Z)); Phosphate; Pyrophosphate; Water

Reactions and transport:
1. NADH + Dihydroxyacetone phosphate + Hydrogen Ion => NAD + Glycerol 3-phosphate; catalyst: Glycerol-3-phosphate dehydrogenase [NAD(+)], cytoplasmic (GPD1)
2. Isotridecanoyl-CoA + Glycerol 3-phosphate => Coenzyme A + LPA(i-13:0/0:0); catalyst: Glycerol-3-phosphate acyltransferase 1, mitochondrial (GPAM)
3. LPA(i-13:0/0:0) + (9Z,11Z)-Octadecadienoyl-CoA => PA(i-13:0/18:2(9Z,11Z)) + Coenzyme A; catalyst: 1-acyl-sn-glycerol-3-phosphate acyltransferase epsilon (AGPAT5)
4. PA(i-13:0/18:2(9Z,11Z)) + Cytidine triphosphate => CDP-DG(i-13:0/18:2(9Z,11Z)) + Pyrophosphate; catalyst: Phosphatidate cytidylyltransferase 2 (CDS2); EC 2.7.7.41
5. CDP-DG(i-13:0/18:2(9Z,11Z)) + Glycerol 3-phosphate => Cytidine monophosphate + PGP(i-13:0/18:2(9Z,11Z)); catalyst: CDP-diacylglycerol--glycerol-3-phosphate 3-phosphatidyltransferase, mitochondrial (PGS1); EC 2.7.8.5
6. Water + PGP(i-13:0/18:2(9Z,11Z)) => PG(i-13:0/18:2(9Z,11Z)) + Phosphate; catalyst: Phosphatidylglycerophosphatase and protein-tyrosine phosphatase 1 (PTPMT1)
7. PG(i-13:0/18:2(9Z,11Z)) + CDP-DG(i-13:0/i-18:0) => Cytidine monophosphate + CL(i-13:0/18:2(9Z,11Z)/i-13:0/i-18:0); catalyst: Cardiolipin synthase (CRLS1)

Linked pathways:
Glycolysis via Dihydroxyacetone phosphate

References:
PMID 16678169, PMID 21173190, PMID 22409430, PMID 18238778, PMID 16460752, PMID 24549054, PMID 7772607, PMID 14702039, PMID 17974005